Cardiolipin Biosynthesis CL(i-12:0/i-12:0/20:0/24:0) (SMP0375976)

Organism: Homo sapiens
Category: Metabolite Pathway / Metabolic

Description
Cardiolipin (CL) is an important component of the inner mitochondrial membrane where it constitutes about 20% of the total lipid composition. It is essential for the optimal function of numerous enzymes that are involved in mitochondrial energy metabolism (Wikipedia). Cardiolipin biosynthesis occurs mainly in the mitochondria, but there also exists an alternative synthesis route for CDP-diacylglycerol that takes place in the endoplasmic reticulum. This second route may supplement this pathway. All membrane-localized enzymes are coloured dark green in the image. First, dihydroxyacetone phosphate (or glycerone phosphate) from glycolysis is used by the cytosolic enzyme glycerol-3-phosphate dehydrogenase [NAD(+)] to synthesize sn-glycerol 3-phosphate. Second, the mitochondrial outer membrane enzyme glycerol-3-phosphate acyltransferase esterifies an acyl-group to the sn-1 position of sn-glycerol 3-phosphate to form 1-acyl-sn-glycerol 3-phosphate (lysophosphatidic acid or LPA). Third, the enzyme 1-acyl-sn-glycerol-3-phosphate acyltransferase converts LPA into phosphatidic acid (PA or 1,2-diacyl-sn-glycerol 3-phosphate) by esterifying an acyl-group to the sn-2 position of the glycerol backbone. PA is then transferred to the inner mitochondrial membrane to continue cardiolipin synthesis. Fourth, magnesium-dependent phosphatidate cytidylyltransferase catalyzes the conversion of PA into CDP-diacylglycerol. Fifth, CDP-diacylglycerol--glycerol-3-phosphate 3-phosphatidyltransferase synthesizes phosphatidylglycerophosphate (PGP). Sixth, phosphatidylglycerophosphatase and protein-tyrosine phosphatase dephosphorylates PGP to form phosphatidylglycerol (PG). Last, cardiolipin synthase catalyzes the synthesis of cardiolipin by transferring a phosphatidyl group from a second CDP-diacylglycerol to PG. It requires a divalent metal cation cofactor.

Proteins
Glycerol-3-phosphate dehydrogenase [NAD(+)], cytoplasmic (GPD1, P21695); 1-Acyl-sn-glycerol-3-phosphate acyltransferase epsilon (AGPAT5, Q9NUQ2); Phosphatidate cytidylyltransferase 2 (CDS2, O95674); CDP-diacylglycerol--glycerol-3-phosphate 3-phosphatidyltransferase, mitochondrial (PGS1, Q32NB8); Phosphatidylglycerophosphatase and protein-tyrosine phosphatase 1 (PTPMT1, Q8WUK0); Cardiolipin synthase (CRLS1, Q9UJA2); Glycerol-3-phosphate acyltransferase

Genes in the diagram
GPAM

Metabolites
CDP-DG(20:0/24:0); CDP-DG(i-12:0/i-12:0); Coenzyme A; Cytidine monophosphate; Cytidine triphosphate; Dihydroxyacetone phosphate; Glycerol 3-phosphate; Hydrogen Ion; Isododecanoyl-CoA; LysoPA(i-12:0/0:0); NAD; NADH; PA(i-12:0/i-12:0); PG(16:0/16:0); PGP(i-12:0/i-12:0); Phosphate; Pyrophosphate; Water

Reactions among these elements
1. Dihydroxyacetone phosphate + NADH => Glycerol 3-phosphate + NAD; catalysed by Glycerol-3-phosphate dehydrogenase [NAD(+)], cytoplasmic (GPD1)
2. Isododecanoyl-CoA + Glycerol 3-phosphate => Coenzyme A + LysoPA(i-12:0/0:0); catalysed by Glycerol-3-phosphate acyltransferase (GPAM)
3. LysoPA(i-12:0/0:0) + Isododecanoyl-CoA => PA(i-12:0/i-12:0) + Coenzyme A; catalysed by 1-Acyl-sn-glycerol-3-phosphate acyltransferase epsilon (AGPAT5)
4. Cytidine triphosphate + PA(i-12:0/i-12:0) => Pyrophosphate + CDP-DG(i-12:0/i-12:0); catalysed by Phosphatidate cytidylyltransferase 2 (CDS2)
5. CDP-DG(i-12:0/i-12:0) + Glycerol 3-phosphate => PGP(i-12:0/i-12:0) + Cytidine monophosphate; catalysed by CDP-diacylglycerol--glycerol-3-phosphate 3-phosphatidyltransferase, mitochondrial (PGS1)

References
PMID 16678169, PMID 21173190, PMID 22409430, PMID 18238778, PMID 16460752, PMID 24549054, PMID 7772607, PMID 14702039, PMID 17974005